KBase model GCF_000011245.1: Cysteine and methionine metabolism
Organism: Oceanobacillus iheyensis HTE831
18 reactions and 17 genes.
The model file names no subsystems; reactions are grouped by the subsystem or pathway that their identifiers have in BiGG, VMH, KEGG or MetaCyc, so a group may be only a fragment of its pathway.

1. acetyl-CoA:L-serine O-acetyltransferase (rxn00423_c0), EC 2.3.1.30
   Acetyl-CoA + L-Serine -> CoA + O-Acetyl-L-serine  (cytosol)
   Genes: OB_RS00645

2. O3-acetyl-L-serine:hydrogen-sulfide 2-amino-2-carboxyethyltransferase (rxn00649_c0), EC 2.5.1.47, 2.5.1.65
   H2S + O-Acetyl-L-serine -> Acetate + L-Cysteine  (cytosol)
   Genes: OB_RS00440 and OB_RS08790

3. O-Acetyl-L-homoserine succinate-lyase (adding cysteine) (rxn02302_c0), EC 2.5.1.48
   L-Cysteine + O-Acetyl-L-homoserine <-> Acetate + H+ + Cystathionine  (cytosol)
   Genes: OB_RS15055

4. L-Cysteine hydrogen-sulfide-lyase (deaminating; pyruvate-forming) (rxn00566_c0), EC 4.1.99.1, 4.4.1.1, 4.4.1.28
   H2O + L-Cysteine -> NH3 + Pyruvate + H+ + H2S  (cytosol)
   Genes: OB_RS05880 or OB_RS12025

5. O4-succinyl-L-homoserine:hydrogen sulfide S-(3-amino-3-carboxypropyl)transferase (rxn05957_c0), EC 2.5.1.-, 2.5.1.48
   H2S + O-Succinyl-L-homoserine -> Succinate + Homocysteine  (cytosol)
   Genes: OB_RS15545 and OB_RS13510

6. 5-Methyltetrahydrofolate:L-homocysteine S-methyltransferase (rxn00693_c0), EC 2.1.1.13
   Homocysteine + 5-Methyltetrahydrofolate -> L-Methionine + Tetrahydrofolate  (cytosol)

7. ATP:L-methionine S-adenosyltransferase (rxn00126_c0), EC 2.5.1.6
   H2O + ATP + L-Methionine -> Phosphate + PPi + S-Adenosyl-L-methionine + H+  (cytosol)
   Genes: OB_RS11905

8. S-Adenosyl-L-methionine:DNA (cytosine-5-)-methyltransferase (rxn06799_c0), EC 2.1.1.37
   S-Adenosyl-L-methionine + DNA cytosine -> S-Adenosyl-homocysteine + H+ + DNA 5-methylcytosine  (cytosol)
   Genes: OB_RS05865

9. S-Adenosyl-L-homocysteine homocysteinylribohydrolase (rxn00143_c0), EC 3.2.2.9
   H2O + S-Adenosyl-homocysteine <-> Adenine + S-Ribosylhomocysteine  (cytosol)
   Genes: OB_RS10305

10. Methylthioadenosine methylthioribohydrolase (rxn01021_c0), EC 3.2.2.16, 3.2.2.9
   H2O + 5-Methylthioadenosine <-> Adenine + 5-Methylthio-D-ribose  (cytosol)
   Genes: OB_RS10305

11. S-adenosyl-L-methionine carboxy-lyase [(5-deoxy-5-adenosyl)(3-aminopropyl)methylsulfonium-forming] (rxn00127_c0), EC 4.1.1.50
   S-Adenosyl-L-methionine + H+ -> CO2 + S-Adenosylmethioninamine  (cytosol)
   Genes: OB_RS05040

12. S-Adenosylmethioninamine:putrescine 3-aminopropyltransferase (rxn01406_c0), EC 2.5.1.16
   Putrescine + S-Adenosylmethioninamine -> H+ + 5-Methylthioadenosine + Spermidine  (cytosol)
   Genes: OB_RS05065

13. L-methionine:oxidized-thioredoxin S-oxidoreductase (rxn06077_c0), EC 1.8.4.13, 1.8.4.14
   H2O + L-Methionine + trdox <-> L-Methionine S-oxide + trdrd  (cytosol)
   Genes: OB_RS08940 and OB_RS03970

14. O-acetyl-L-homoserine acetate-lyase (L-homocysteine forming) (rxn06078_c0)
   H2S2O3 + O-Acetyl-L-homoserine + trdrd -> Acetate + H+ + Sulfite + Homocysteine + trdox  (cytosol)
   Genes: OB_RS15545 and OB_RS13510

15. 2-keto-4-methylthiobutyrate transamination (rxn05108_c0), EC 2.6.1.5, 2.6.1.57
   L-Glutamate + 4-methylthio 2-oxobutyrate <-> 2-Oxoglutarate + L-Methionine  (cytosol)
   Genes: OB_RS02320

16. O-acetyl-L-homoserine:hydrogen sulfide S-(3-amino-3-carboxypropyl)transferase (rxn00952_c0), EC 2.5.1.49, 4.2.99.10
   H2S + O-Acetyl-L-homoserine -> Acetate + Homocysteine  (cytosol)
   Genes: OB_RS15545 and OB_RS13510

17. Succinyl-CoA:L-homoserine O-succinyltransferase (rxn01304_c0), EC 2.3.1.46
   Succinyl-CoA + L-Homoserine -> CoA + O-Succinyl-L-homoserine  (cytosol)
   Genes: OB_RS02410

18. O-Succinyl-L-homoserine succinate-lyase (deaminating; 2-oxobutanoate-forming) (rxn00740_c0), EC 2.5.1.48, 4.3.1.-
   H2O + O-Succinyl-L-homoserine -> NH3 + Succinate + H+ + 2-Oxobutyrate  (cytosol)
   Genes: OB_RS15055